AGORA2 Helicobacter pylori B8: Drug metabolism
Organism: Helicobacter pylori B8
4 reactions and 1 gene.
Reactions are grouped by the subsystem they have in other AGORA2 strains.

reaction | equation | compartment | EC | gene rule | PMID
CAP_NR: Chloramphenicol Microbiota nitroreduction | Chloramphenicol + H+ + NADPH <-> H2O + NADP+ + Nitrosochloramphenicol | cytoplasm | - | 693745.3.815.peg | -
CCOuqpp: Cytochrome Cbb3 oxidase (Ubiquinol), periplasmatic | 4 H+ [cytoplasm] + 0.5 O2 [cytoplasm] + Ubiquinol-8 [cytoplasm] -> H2O [cytoplasm] + 4 H+ [periplasm] + Ubiquinone-8 [cytoplasm] | several | - | - | -
CZP_NR: Clonazepam Microbiota nitroreduction | Clonazepam + 3 H+ + 3 NADPH <-> 7-Aminoclonazepam + 2 H2O + 3 NADP+ | cytoplasm | - | 693745.3.815.peg | -
NZP_NR: Nitrazepam Microbiota nitroreduction | 3 H+ + 3 NADPH + Nitrazepam, Benzalin, Neozepam <-> 7-Amino Nitrozepam + 2 H2O + 3 NADP+ | cytoplasm | - | 693745.3.815.peg | -